Glutathione metabolism in Staphylococcus aureus M0351
Subsystem of AGORA2 Staphylococcus aureus M0351, a genome-scale metabolic model of Staphylococcus aureus M0351, version 2.01. It holds 6 reactions and 4 genes.

1. (5-Glutamyl)-peptide:amino-acid 5-glutamyltransferase (5GLUP5T1), EC 2.3.2.2
   L-3-Cyanoalanine + L-glutamate + H+ ⇌ gamma-Glutamyl-beta-cyanoalanine + H2O  (cytosol)
   Genes: UGW_RS05010

2. (5-Glutamyl)-peptide:amino-acid 5-glutamyltransferase (5GLUP5T2), EC 2.3.2.2
   L-3-Cyanoalanine + L-glutamate + 2 H+ → gamma-Glutamyl-3-aminopropiononitrile + CO2 + H2O  (cytosol)
   Genes: UGW_RS05010

3. Alanyl Aminopeptidase (Cys-Gly) (AMPTASECG), EC 3.4.11.1, 3.4.11.2, 3.4.11.23, 3.4.13.-, 3.4.13.18
   L-cysteinylglycine + H2O → L-cysteine + Glycine  (cytosol)
   Genes: UGW_RS13495 or UGW_RS08560 or UGW_RS11440

4. Gamma-Glutamylcysteine Synthetase (GLUCYS), EC 6.3.2.2
   ATP + L-cysteine + L-glutamate → ADP + gamma-L-Glutamyl-L-cysteine + H+ + phosphate  (cytosol)

5. Glutathione Synthetase (GTHS), EC 6.3.2.3
   ATP + gamma-L-Glutamyl-L-cysteine + Glycine → ADP + Reduced glutathione + H+ + phosphate  (cytosol)

6. Gamma-glutamyltransferase (GGTA), EC 2.3.2.2
   L-cysteinylglycine + L-glutamate → Reduced glutathione + H2O  (cytosol)
   Genes: UGW_RS05010

Genes: UGW_RS05010, UGW_RS13495, UGW_RS08560, UGW_RS11440